Lactobacillus sakei strain RI-410 (Tjmoutinho/Lactobacillus): One carbon pool by folate
Organism: Latilactobacillus sakei
10 reactions and 8 genes.
The model file names no subsystems; reactions are grouped by the subsystem or pathway that their identifiers have in BiGG, VMH, KEGG or MetaCyc, so a group may be only a fragment of its pathway.

reaction | equation | compartment | EC | gene rule | PMID
5,10-methylenetetrahydrofolate:NADP+ oxidoreductase | NADP + 5-10-Methylenetetrahydrofolate <=> NADPH + 5-10-Methenyltetrahydrofolate | cytosol | 1.5.1.5 | 1599__SBML_DOT)SBML_DOT__peg_._622 and 1599__SBML_DOT)SBML_DOT__peg_._622 | -
5,10-Methenyltetrahydrofolate 5-hydrolase(decyclizing) | H2O + 5-10-Methenyltetrahydrofolate <=> H+ + 10-Formyltetrahydrofolate | cytosol | 3.5.4.9 | 1599__SBML_DOT)SBML_DOT__peg_._929 or (1599__SBML_DOT)SBML_DOT__peg_._622 and 1599__SBML_DOT)SBML_DOT__peg_._622) | -
Formate:tetrahydrofolate ligase (ADP-forming) | ATP + Formate + Tetrahydrofolate <=> ADP + Phosphate + 10-Formyltetrahydrofolate | cytosol | 6.3.4.3 | 1599__SBML_DOT)SBML_DOT__peg_._929 | -
rxn03005 | 2 H+ + Tetrahydrofolate + N-Formyl-GAR <=> H2O + 5-10-Methenyltetrahydrofolate + GAR | cytosol | 2.1.2.2 | 1599__SBML_DOT)SBML_DOT__peg_._635 | -
S-Aminomethyldihydrolipoylprotein:(6S)-tetrahydrofolate aminomethyltransferase (ammonia-forming) | H2O + 5-10-Methenyltetrahydrofolate <=> H+ + 5-Formyltetrahydrofolate | cytosol | 2.1.2.10 | 1599__SBML_DOT)SBML_DOT__peg_._635 | -
5-Formyltetrahydrofolate:L-glutamate N-formiminotransferase | L-Glutamate + 5-Formyltetrahydrofolate <=> H+ + Tetrahydrofolate + N-Formyl-L-glutamate | cytosol | 2.1.2.5 | 1599__SBML_DOT)SBML_DOT__peg_._609 | -
5,6,7,8-Tetrahydrofolate:NADP+ oxidoreductase | NADP + Tetrahydrofolate <=> NADPH + H+ + Dihydrofolate | cytosol | 1.5.1.3 | 1599__SBML_DOT)SBML_DOT__peg_._1656 or 1599__SBML_DOT)SBML_DOT__peg_._544 | -
Dihydrofolate:NADP+ oxidoreductase | NADP + Dihydrofolate <=> NADPH + H+ + Folate | cytosol | 1.5.1.3 | 1599__SBML_DOT)SBML_DOT__peg_._1656 or 1599__SBML_DOT)SBML_DOT__peg_._544 | -
5-Formyltetrahydrofolate cyclo-ligase (ADP-forming) | ATP + 5-Formyltetrahydrofolate => ADP + Phosphate + 5-10-Methenyltetrahydrofolate | cytosol | 6.3.3.2 | 1599__SBML_DOT)SBML_DOT__peg_._367 | -
5-methyltetrahydrofolate:NAD+ oxidoreductase | NADH + H+ + 5-10-Methylenetetrahydrofolate => NAD + 5-Methyltetrahydrofolate | cytosol | 1.5.1.20 | - | -